Vitamins and Cofactor Biosynthesis in an organism or community that the file does not name
Subsystem of P3_A10 (Mvgnu/glyclact), a genome-scale metabolic model of an organism or community that the file does not name. It holds 3 reactions and 2 genes.
The model file names no subsystems; reactions are grouped by the subsystem or pathway that their identifiers have in BiGG, VMH, KEGG or MetaCyc, so a group may be only a fragment of its pathway.

1. Adenosylcobinamide-phosphate synthase, EC 6.3.1.10
   Adenosyl-cobyric acid + 1-Aminopropan-2-ol + ATP → Adenosyl cobinamide + ADP + H+ + Phosphate  (cytosol)
   Genes: HBJIPAMK_02535

2. Adenosylcobinamide-phosphate synthase, EC 6.3.1.10
   Adenosyl-cobyric acid + D-1-Aminopropan-2-ol O-phosphate + ATP → Adenosyl cobinamide phosphate + ADP + H+ + Phosphate  (cytosol)
   Genes: HBJIPAMK_02535

3. Phosphopantothenate-cysteine ligase, EC 6.3.2.5
   D-4'-Phosphopantothenate + CTP + L-Cysteine → N-((R)-4-Phosphopantothenoyl)-L-cysteine + CDP + H+ + Phosphate  (cytosol)
   Genes: HBJIPAMK_02949

Genes: HBJIPAMK_02535, HBJIPAMK_02949